Histidine metabolism in Streptococcus agalactiae CJB111
Subsystem of 342617.7 (emmamglass/PATHGENN), a genome-scale metabolic model of Streptococcus agalactiae CJB111. It holds 3 reactions and 2 genes.
The model file names no subsystems; reactions are grouped by the subsystem or pathway that their identifiers have in BiGG, VMH, KEGG or MetaCyc, so a group may be only a fragment of its pathway.
Identifiers like sagm:BSA_12960 are KEGG genes, often of other species, which seem to stand in for this genome's matching genes.

- L-histidinol-phosphate + H2O → L-Histidinol + Phosphate in the cytosol. HISTIDPHOS-RXN (EC 3.1.3.15), encoded by sagm:BSA_12960.
- phosphoribulosylformimino-AICAR-phosphate + L-Glutamine → D-erythro-imidazol-glycerol-phosphate + L-Glutamate + H+ + AICAR in the cytosol. GLUTAMIDOTRANS-RXN (EC 2.4.2.-, 4.1.3.-, 4.3.2.10), encoded by rsy:RSUY_05230.
- H+ + L-Histidine → Histamine + CO2 in the cytosol. L-Histidine Carboxy-Lyase (Histamine-Forming) (EC 4.1.1.22, 4.1.1.28), no gene assigned.

Genes: sagm:BSA_12960, rsy:RSUY_05230